One subsystem of Lactobacillus koreensis JCM 16448 (Tjmoutinho/Lactobacillus), a genome-scale metabolic model of Levilactobacillus koreensis JCM 16448: 7 reactions and 6 genes.
The model file names no subsystems; reactions are grouped by the subsystem or pathway that their identifiers have in BiGG, VMH, KEGG or MetaCyc, so a group may be only a fragment of its pathway.

reaction | equation | compartment | EC | gene rule | PMID
rxn04723 | H2O + NAD + 3-Methylsalicylaldehyde <-> NADH + 2 H+ + 3-Methylsalicylate | cytosol | 1.2.1.- | 1423819_._3_._peg_._1196 | -
(2-naphthyl)methanol:NAD+ oxidoreductase | NAD + (2-Naphthyl)methanol <-> NADH + H+ + 2-Naphthaldehyde | cytosol | 1.1.1.1 | 1423819_._3_._peg_._149 or 1423819_._3_._peg_._2541 or 1423819_._3_._peg_._4 or 1423819_._3_._peg_._41 or 1423819_._3_._peg_._794 | -
rxn04737 | H2O + NAD + 2-Naphthaldehyde <-> NADH + 2 H+ + 2-Naphthoic acid | cytosol | 1.2.1.- | 1423819_._3_._peg_._1196 | -
salicylaldehyde:NAD+ oxidoreductase | H2O + NAD + Salicylaldehyde <-> NADH + 2 H+ + SALC | cytosol | 1.2.1.-, 1.2.1.65 | 1423819_._3_._peg_._1196 | -
1-hydroxymethylnaphthalene:NAD+ oxidoreductase | NAD + 1-Naphthalenemethanol <-> NADH + H+ + 1-Naphthaldehyde | cytosol | 1.1.1.1 | 1423819_._3_._peg_._149 or 1423819_._3_._peg_._2541 or 1423819_._3_._peg_._4 or 1423819_._3_._peg_._41 or 1423819_._3_._peg_._794 | -
rxn04727 | H2O + NAD + 1-Naphthaldehyde <-> NADH + 2 H+ + 1-Naphthoic acid | cytosol | 1.2.1.- | 1423819_._3_._peg_._1196 | -
rxn04744 | H2O + NAD + 4-Hydroxymethylsalicylaldehyde <-> NADH + 2 H+ + 4-Hydroxymethylsalicylate | cytosol | 1.2.1.- | 1423819_._3_._peg_._1196 | -

Subsystem: Naphthalene degradation